One subsystem of GCA_040096145.1 (dienerlab/2026_strain_course), a genome-scale metabolic model of an organism or community that the file does not name: 5 reactions and 5 genes.

reaction | equation | compartment | EC | gene rule | PMID
UDP-3-O-[(3R)-3-hydroxymyristoyl]-N-acetylglucosamine amidohydrolase | H2O + UDP-3-O-(beta-hydroxymyristoyl)-N-acetylglucosamine <=> Acetate + UDP-3-O-(beta-hydroxymyristoyl)-D-glucosamine | cytosol | 3.5.1.108 | JBBMFH010000011_1_91 | -
(3R)-3-hydroxymyristoyl-[acyl-carrier protein]:UDP-3-O-[(3R)-3-hydroxymyristoyl]-alpha-D-glucosamine N-acetyltransferase | UDP-3-O-(beta-hydroxymyristoyl)-D-glucosamine + HMA => H+ + UDP-2,3-bis(3-hydroxytetradecanoyl)glucosamine + ACP | cytosol | 2.3.1.191 | JBBMFH010000023_1_51 | -
UDP-2,3-bis[(3R)-3-hydroxymyristoyl]-alpha-D-glucosamine 2,3-bis[(3R)-3-hydroxymyristoyl]-beta-D-glucosaminyl 1-phosphate phosphohydrolase | H2O + UDP-2,3-bis(3-hydroxytetradecanoyl)glucosamine => 2 H+ + UMP + Lipid X | cytosol | 3.6.1.54 | JBBMFH010000006_1_115 | -
UDP-2,3-bis(3-hydroxytetradecanoyl)glucosamine:2,3-bis-(3-hydroxytetradecanoyl)-alpha-D-glucosaminyl-1-phosphate 2,3-bis(3-hydroxytetradecanoyl)-glucosaminyltransferase | UDP-2,3-bis(3-hydroxytetradecanoyl)glucosamine + Lipid X <=> UDP + Lipid A disaccharide | cytosol | 2.4.1.182 | JBBMFH010000023_1_54 | -
ATP:2,3,2',3'-tetrakis(3-hydroxytetradecanoyl)-D-glucosaminyl-beta-D-1,6-glucosaminyl-alpha-phosphate 4-O'-phosphotransferase | ATP + Lipid A disaccharide => H+ + ADP + Lipid IV(A) | cytosol | 2.7.1.130 | JBBMFH010000002_1_17 | -

Genes: JBBMFH010000006_1_115, JBBMFH010000011_1_91, JBBMFH010000023_1_54, JBBMFH010000002_1_17, JBBMFH010000023_1_51

Subsystem: lipid IVA biosynthesis (2,3-diamino-2,3-dideoxy-D-glucopyranose-containing)